Fatty Acid Metabolism in an organism or community that the file does not name
Subsystem of NbombycisCQ1 (maureencarey/paradigm), a genome-scale metabolic model of an organism or community that the file does not name. It holds 17 reactions and 2 genes.
The model file names no subsystems; reactions are grouped by the subsystem or pathway that their identifiers have in BiGG, VMH, KEGG or MetaCyc, so a group may be only a fragment of its pathway.

1. Coniferonic acid:CoA ligase (AMP-forming) (CACOAL)
   ATP + Coniferonic acid (18:4(5Z,9Z,12Z,15Z)) + CoA → AMP + Coniferonyl-coa + H+ + Diphosphate  (cytoplasm)
   Genes: NBO_62gi001-t26_1-p1

2. Pinolenic acid:CoA ligase (AMP-forming) (PACOAL)
   ATP + CoA + Pinolenic acid (18:3(5Z,9Z,12Z)) → AMP + Pinolenyl-coa + Diphosphate  (cytoplasm)
   Genes: NBO_62gi001-t26_1-p1

3. Long-Chain-Fatty-Acid Coenzyme A Ligase (HMR_0188)
   ATP + CoA + Dodecanoate (n-C12:0) → AMP + Dodecanoyl-CoA (n-C12:0CoA) + Diphosphate  (cytoplasm)

4. Fatty acid  CoA ligase  tetradecenoate (FACOAL141), EC 6.2.1.3
   ATP + CoA + Tetradecenoate (n-C14:1) → AMP + Diphosphate + Tetradecenoyl-CoA (n-C14:1CoA)  (cytoplasm)

5. Acetyl CoA C acetyltransferase  octanoyl CoA   peroxisomal (ACACT4pc), EC 2.3.1.16, 2.3.1.9
   3-Oxodecanoyl-CoA + CoA → Acetyl-CoA + Octanoyl-CoA (n-C8:0CoA)  (cytoplasm)
   Genes: NBO_511g0002-t26_1-p1

6. Hexanoyl-CoA:acetyl-CoA C-acyltransferase (ACACT3c), EC 2.3.1.9
   3-Oxooctanoyl-CoA + CoA → Acetyl-CoA + Hexanoyl-CoA (n-C6:0CoA)  (cytoplasm)
   Genes: NBO_511g0002-t26_1-p1

7. Long-chain-fatty-acid-[acyl-carrier-protein] ligase (18:1(9Z)) (AACP1819ZSc)
   Acyl carrier protein + ATP + Octadecenoate (18:1(9Z)) → AMP + H+ + Cis-octadec-9-enoyl-[acyl-carrier protein] ((9Z)-n-C18:1) + Diphosphate  (cytoplasm)
   Genes: NBO_62gi001-t26_1-p1

8. Long-chain-fatty-acid-[acyl-carrier-protein] ligase (14:0) (AACPS1_1c), EC 6.2.1.20
   Acyl carrier protein + ATP + Tetradecanoate (n-C14:0) → AMP + H+ + Myristoyl-ACP (n-C14:0ACP) + Diphosphate  (cytoplasm)
   Genes: NBO_62gi001-t26_1-p1

9. Long-chain-fatty-acid-[acyl-carrier-protein] ligase (16:0) (AACPS3_1c), EC 6.2.1.20
   Acyl carrier protein + ATP + Hexadecanoate (n-C16:0) → AMP + H+ + Palmitoyl-ACP (n-C16:0ACP) + Diphosphate  (cytoplasm)
   Genes: NBO_62gi001-t26_1-p1

10. Long-chain-fatty-acid-[acyl-carrier-protein] ligase (16:1(9Z)) (AACPS4_1c)
   Acyl carrier protein + ATP + Hexadecenoate (n-C16:1) → AMP + H+ + Cis-hexadec-9-enoyl-[acyl-carrier protein] (n-C16:1) + Diphosphate  (cytoplasm)
   Genes: NBO_62gi001-t26_1-p1

11. Acetyl CoA C acyltransferase  decanoyl CoA   peroxisomal (ACACT5pc), EC 2.3.1.9
   3-Oxododecanoyl-CoA + CoA → Acetyl-CoA + Decanoyl-CoA (n-C10:0CoA)  (cytoplasm)
   Genes: NBO_511g0002-t26_1-p1

12. Acetyl CoA C acetyltransferase  dodecanoyl   peroxisomal (ACACT6pc), EC 2.3.1.16, 2.3.1.9
   3-Oxotetradecanoyl-CoA + CoA → Acetyl-CoA + Dodecanoyl-CoA (n-C12:0CoA)  (cytoplasm)
   Genes: NBO_511g0002-t26_1-p1

13. Acetyl CoA acyltransferase  tetradecanoyl CoA   peroxisomal (ACACT7pc), EC 2.3.1.16, 2.3.1.155, 2.3.1.9
   3-Oxohexadecanoyl-CoA + CoA → Acetyl-CoA + Tetradecanoyl-CoA (n-C14:0CoA)  (cytoplasm)
   Genes: NBO_511g0002-t26_1-p1

14. Acetyl CoA acyltransferase  tetracosanoyl CoA   peroxisomal (ACACT9pc)
   3 Oxohexacosyl CoA + CoA → Acetyl-CoA + Tetracosanoyl CoA n C240CoA  (cytoplasm)
   Genes: NBO_511g0002-t26_1-p1

15. Long-chain-fatty-acid-[acyl-carrier-protein] ligase (18:1(11Z)) (AACPS5_1c)
   Acyl carrier protein + ATP + Octadecenoate (n-C18:1) → AMP + H+ + Cis-octadec-11-enoyl-[acyl-carrier protein] (n-C18:1) + Diphosphate  (cytoplasm)
   Genes: NBO_62gi001-t26_1-p1

16. Long-chain-fatty-acid-[acyl-carrier-protein] ligase (18:0) (AACPS6_1c), EC 6.2.1.20
   Acyl carrier protein + ATP + Octadecanoate (n-C18:0) → AMP + H+ + Octadecanoyl-ACP (n-C18:0ACP) + Diphosphate  (cytoplasm)
   Genes: NBO_62gi001-t26_1-p1

17. Butanoyl-CoA:acetyl-CoA C-butanoyltransferase (ACACT2c), EC 2.3.1.16, 2.3.1.9
   3-Oxohexanoyl-CoA + CoA → Acetyl-CoA + Butanoyl-CoA  (cytoplasm)
   Genes: NBO_511g0002-t26_1-p1

Genes: NBO_62gi001-t26_1-p1, NBO_511g0002-t26_1-p1